A KEGG organism pathway
Organism: Geobacillus sp. GHH01 (Prokaryotes > Bacteria > Bacilli > Geobacillus)
Genes are placed on KEGG's reference pathway by orthology. The organism may not use every step.

## Genes
  lcfB1 (GHH_c06190): long-chain-fatty-acid--CoA ligase [K01897; EC 6.2.1.3]
  lcfA1 (GHH_c09710): long-chain-fatty-acid--CoA ligase [K01897; EC 6.2.1.3]
  lcfA3 (GHH_c22200): long-chain-fatty-acid--CoA ligase [K01897; EC 6.2.1.3]
  lcfA4 (GHH_c27720): long-chain-fatty-acid--CoA ligase [K01897; EC 6.2.1.3]
  lcfA5 (GHH_c28590): long chain acyl-CoA synthetase [K01897; EC 6.2.1.3]
  icd (GHH_c28160): isocitrate dehydrogenase [NADP] [K00031; EC 1.1.1.42]
  yngG1 (GHH_c06860): hydroxymethylglutaryl-CoA lyase [K01640; EC 4.1.3.4]
  yngG2 (GHH_c16180): hydroxymethylglutaryl-CoA lyase [K01640; EC 4.1.3.4]
  sodC (GHH_c30140): superoxide dismutase [K04565; EC 1.15.1.1]
  sodF (GHH_c23750): superoxide dismutase [K04564; EC 1.15.1.1]
  sodA (GHH_c25340): superoxide dismutase [K04564; EC 1.15.1.1]

This pathway is Peroxisome - Geobacillus sp. GHH01.
KEGG pathway ggh04146
Class: Cellular Processes > Transport and catabolism
